A KEGG organism pathway
Organism: Escherichia coli UM146 (Prokaryotes > Bacteria > Enterobacteria > Escherichia)
Projected from a reference pathway through KEGG orthologs, so not all of it need apply to this organism.

[Reactions]
Propenoyl-CoA <=> 3-Hydroxypropionyl-CoA. 3-Hydroxypropionyl-CoA <=> Propenoyl-CoA + H2O (R03045, EC 4.2.1.17). Catalysed by 3-hydroxyacyl-CoA dehydrogenase / enoyl-CoA hydratase / 3-hydroxybutyryl-CoA epimerase: fadJ (UM146_05110); 3-hydroxyacyl-CoA dehydrogenase / enoyl-CoA hydratase / 3-hydroxybutyryl-CoA epimerase / enoyl-CoA isomerase: fadB (UM146_19485).
(R)-Methylmalonyl-CoA <=> Succinyl-CoA (R00833, EC 5.4.99.2). Catalysed by methylmalonyl-CoA mutase: UM146_01945.
Oxaloacetate + Propanoyl-CoA <=> 2-Methylcitrate. 2-Methylcitrate + CoA <=> Propanoyl-CoA + Oxaloacetate + H2O (R00931, EC 2.3.3.5). Catalysed by 2-methylcitrate synthase: UM146_15620.
2-Methylcitrate => (Z)-But-2-ene-1,2,3-tricarboxylate. 2-Methylcitrate <=> (Z)-But-2-ene-1,2,3-tricarboxylate + H2O (R04424, EC 4.2.1.79). Catalysed by 2-methylcitrate dehydratase: prpD (UM146_15615).
(Z)-But-2-ene-1,2,3-tricarboxylate <=> (2S,3R)-3-Hydroxybutane-1,2,3-tricarboxylate. (2S,3R)-3-Hydroxybutane-1,2,3-tricarboxylate <=> (Z)-But-2-ene-1,2,3-tricarboxylate + H2O (R04425, EC 4.2.1.99). Catalysed by aconitate hydratase 2 / 2-methylisocitrate dehydratase: UM146_23395.
(2S,3R)-3-Hydroxybutane-1,2,3-tricarboxylate <=> Succinate. (2S,3R)-3-Hydroxybutane-1,2,3-tricarboxylate <=> Pyruvate + Succinate (R00409, EC 4.1.3.30). Catalysed by methylisocitrate lyase: prpB (UM146_15625).
Propanoyl-CoA <=> Propionyladenylate. Propionyladenylate + CoA <=> AMP + Propanoyl-CoA (R00926, EC 6.2.1.1, 6.2.1.17). Catalysed by acetyl-CoA synthetase: UM146_20540; propionyl-CoA synthetase: prpE (UM146_15610).
Propionyladenylate <=> Propanoate. ATP + Propanoate <=> Diphosphate + Propionyladenylate (R01354, EC 6.2.1.1, 6.2.1.17). Catalysed by acetyl-CoA synthetase: UM146_20540; propionyl-CoA synthetase: prpE.
Propanoyl phosphate <=> Propanoyl-CoA. Propanoyl-CoA + Orthophosphate <=> Propanoyl phosphate + CoA (R00921, EC 2.3.1.8). Catalysed by phosphate acetyltransferase: UM146_05325; putative phosphotransacetylase: UM146_22030.
2-Oxobutanoate <=> Propanoyl-CoA. 2-Oxobutanoate + CoA <=> Propanoyl-CoA + Formate (R06987, EC 2.3.1.54). Catalysed by formate C-acetyltransferase: UM146_00760, UM146_13035.
Enzyme N6-(dihydrolipoyl)lysine => Enzyme N6-(lipoyl)lysine. Enzyme N6-(dihydrolipoyl)lysine + NAD+ <=> Enzyme N6-(lipoyl)lysine + NADH + H+ (R07618, EC 1.8.1.4). Catalysed by dihydrolipoyl dehydrogenase: UM146_20425, UM146_23385.
Propanoate <=> Propanoyl-CoA. Acetyl-CoA + Propanoate <=> Acetate + Propanoyl-CoA (R00928, EC 2.8.3.1). Catalysed by propionate CoA-transferase: UM146_20380, UM146_21290.
Propanoate <=> Propanoyl phosphate. ATP + Propanoate <=> ADP + Propanoyl phosphate (R01353, EC 2.7.2.1, 2.7.2.15). Catalysed by acetate kinase: UM146_05330; propionate kinase: UM146_00755.
Propenoyl-CoA => Propanoyl-CoA. Propanoyl-CoA + NADP+ <=> Propenoyl-CoA + NADPH + H+ (R00919, EC 1.3.1.-). Catalysed by acrylyl-CoA reductase (NADPH): UM146_00145.
beta-Alanine <=> 3-Oxopropanoate. beta-Alanine + 2-Oxoglutarate <=> 3-Oxopropanoate + L-Glutamate (R00908, EC 2.6.1.19). Catalysed by 4-aminobutyrate aminotransferase / (S)-3-amino-2-methylpropionate transaminase / 5-aminovalerate transaminase: UM146_03280.
Acetyl-CoA => Malonyl-CoA. ATP + Acetyl-CoA + HCO3- <=> ADP + Orthophosphate + Malonyl-CoA (R00742, EC 6.4.1.2). Catalysed by acetyl-CoA carboxylase, biotin carboxylase subunit: UM146_00130; acetyl-CoA carboxylase carboxyl transferase subunit alpha: UM146_23730; acetyl-CoA carboxylase carboxyl transferase subunit beta: UM146_05230; acetyl-CoA carboxylase biotin carboxyl carrier protein: UM146_00135.
Succinate <=> Succinyl-CoA. ATP + Succinate + CoA <=> ADP + Orthophosphate + Succinyl-CoA (R00405, EC 6.2.1.5). Catalysed by succinyl-CoA synthetase alpha subunit: UM146_13980, UM146_20435; succinyl-CoA synthetase beta subunit: sucC (UM146_13985), UM146_20430.
2-Hydroxybutanoic acid <=> 2-Oxobutanoate. 2-Hydroxybutanoic acid + NAD+ <=> 2-Oxobutanoate + NADH + H+ (R01000, EC 1.1.1.27). Catalysed by L-lactate dehydrogenase: UM146_20445.
Glycerone phosphate => Methylglyoxal. Glycerone phosphate <=> Methylglyoxal + Orthophosphate (R01016, EC 4.2.3.3). Catalysed by methylglyoxal synthase: mgsA (UM146_12760).
Methylglyoxal => Hydroxyacetone. Methylglyoxal + NADPH + H+ <=> Hydroxyacetone + NADP+ (R02528, EC 1.1.1.-). Catalysed by NADP-dependent alcohol dehydrogenase: UM146_01315.
Hydroxyacetone => Propane-1,2-diol. Propane-1,2-diol + NAD+ <=> Hydroxyacetone + NADH + H+ (R10717, EC 1.1.1.6). Catalysed by glycerol dehydrogenase: gldA (UM146_19985), gldA (UM146_22330).
Propane-1,2-diol <=> (S)-Lactaldehyde. Propane-1,2-diol + NAD+ <=> (S)-Lactaldehyde + NADH + H+ (R02257, EC 1.1.1.77). Catalysed by lactaldehyde reductase: UM146_02570.
Methylglyoxal => Hydroxyacetone. Methylglyoxal + NADH + H+ <=> Hydroxyacetone + NAD+ (R10718, EC 1.1.1.-). Catalysed by methylglyoxal reductase: UM146_08290.
(S)-Lactaldehyde <=> Methylglyoxal. (S)-Lactaldehyde + NAD+ <=> Methylglyoxal + NADH + H+ (R10715, EC 1.1.1.6). Catalysed by glycerol dehydrogenase: gldA.
(S)-Lactate <=> Lactoyl-CoA. Lactoyl-CoA + Propanoate <=> (S)-Lactate + Propanoyl-CoA (R01449, EC 2.8.3.1). Catalysed by propionate CoA-transferase: UM146_20380, UM146_21290.

[Compounds on the reference map, across all species]
Acetyl-CoA; Succinate; Thiamin diphosphate; Malonyl-CoA; Succinyl-CoA; beta-Alanine; Propanoyl-CoA; 2-Oxobutanoate; Glycerone phosphate; Propanoate; (S)-Lactate; 3-Oxopropanoate; (S)-Lactaldehyde; Propanal; Acrylic acid; Methylglyoxal; Propane-1,2-diol; (S)-Methylmalonyl-CoA; Propynoate; Lactoyl-CoA; Propenoyl-CoA; 3-Hydroxypropanoate; (R)-Methylmalonyl-CoA; Methylmalonate; 2-Methylcitrate; beta-Alanyl-CoA; Propanoyl phosphate; (Z)-But-2-ene-1,2,3-tricarboxylate; (2S,3R)-3-Hydroxybutane-1,2,3-tricarboxylate; Hydroxyacetone; 3-Hydroxypropionyl-CoA; Propane-1-ol; Propionyladenylate; 2-Hydroxybutanoic acid; 3-Oxopropionyl-CoA; (S)-Methylmalonate semialdehyde; Enzyme N6-(lipoyl)lysine; Enzyme N6-(dihydrolipoyl)lysine; 2-(alpha-Hydroxypropyl)thiamine diphosphate; Enzyme N6-(S-propyldihydrolipoyl)lysine; 2-Methyl-trans-aconitate

Name of this pathway: Propanoate metabolism - Escherichia coli UM146
KEGG pathway elu00640
Class: Metabolism > Carbohydrate metabolism

[Modules complete in this genome]
Methylcitrate cycle (M00982)

[Related pathways]
Glycolysis / Gluconeogenesis; Citrate cycle (TCA cycle); Glycine, serine and threonine metabolism; Cysteine and methionine metabolism; Valine, leucine and isoleucine degradation; beta-Alanine metabolism; Pyruvate metabolism; C5-Branched dibasic acid metabolism; Pantothenate and CoA biosynthesis
